AGORA 1.03 Capnocytophaga sputigena ATCC 33612: Fatty acid synthesis
Organism: Capnocytophaga sputigena ATCC 33612
114 reactions and 16 genes.

- proton + Nicotinamide adenine dinucleotide - reduced + trans-Oct-2-enoyl-CoA -> Nicotinamide adenine dinucleotide + Octanoyl-CoA (n-C8:0CoA) in the cytosol. acyl-CoA dehydrogenase (octanoyl-CoA), reversed, encoded by g.2243.peg.1846.
- trans-Dec-2-enoyl-CoA + proton + Nicotinamide adenine dinucleotide - reduced -> Decanoyl-CoA (n-C10:0CoA) + Nicotinamide adenine dinucleotide in the cytosol. acyl-CoA dehydrogenase (decanoyl-CoA), reversed, encoded by g.2243.peg.1846.
- trans-Dodec-2-enoyl-CoA + proton + Nicotinamide adenine dinucleotide - reduced -> Dodecanoyl-CoA (n-C12:0CoA) + Nicotinamide adenine dinucleotide in the cytosol. acyl-CoA dehydrogenase (dodecanoyl-CoA), reversed, encoded by g.2243.peg.1846.
- proton + Nicotinamide adenine dinucleotide - reduced + trans-Tetradec-2-enoyl-CoA -> Nicotinamide adenine dinucleotide + Tetradecanoyl-CoA (n-C14:0CoA) in the cytosol. acyl-CoA dehydrogenase (tetradecanoyl-CoA), reversed, encoded by g.2243.peg.1846.
- ATP + Coenzyme A + tetradecanoate (n-C14:0) <-> AMP + Diphosphate + Tetradecanoyl-CoA (n-C14:0CoA) in the cytosol. fatty-acid--CoA ligase (tetradecanoate), encoded by g.2243.peg.2333 or g.2243.peg.249 or g.2243.peg.2267.
- proton + trans-Hexadec-2-enoyl-CoA + Nicotinamide adenine dinucleotide - reduced -> Nicotinamide adenine dinucleotide + Palmitoyl-CoA (n-C16:0CoA) in the cytosol. acyl-CoA dehydrogenase (hexadecanoyl-CoA), irreversible, encoded by g.2243.peg.1846.
- ATP + Coenzyme A + Hexadecanoate (n-C16:0) <-> AMP + Palmitoyl-CoA (n-C16:0CoA) + Diphosphate in the cytosol. fatty-acid--CoA ligase (hexadecanoate) (EC 6.2.1.3), encoded by g.2243.peg.2333 or g.2243.peg.249 or g.2243.peg.2267.
- proton + Nicotinamide adenine dinucleotide - reduced + trans-Dec-2-enoyl-[acyl-carrier protein] -> Decanoyl-ACP (n-C10:0ACP) + Nicotinamide adenine dinucleotide in the cytosol. enoyl-[acyl-carrier-protein] reductase (NADH) (n-C10:0) (EC 2.3.1.-), encoded by g.2243.peg.93.
- Decanoyl-ACP (n-C10:0ACP) + proton + Malonyl-[acyl-carrier protein] -> 3-Oxododecanoyl-[acyl-carrier protein] + acyl carrier protein + carbon dioxide in the cytosol. 3-oxoacyl-[acyl-carrier-protein] synthase (n-C12:0) (EC 2.3.1.86), encoded by ((g.2243.peg.108 or g.2243.peg.367) and (g.2243.peg.66 or g.2243.peg.601 or g.2243.peg.1566 or g.2243.peg.1725)) or g.2243.peg.756.
- 3-Oxododecanoyl-[acyl-carrier protein] + proton + Nicotinamide adenine dinucleotide phosphate - reduced <-> (R)-3-Hydroxydodecanoyl-[acyl-carrier protein] + Nicotinamide adenine dinucleotide phosphate in the cytosol. 3-oxoacyl-[acyl-carrier-protein] reductase (n-C12:0) (EC 1.1.1.100, 2.3.1.-, 2.3.1.85), encoded by g.2243.peg.1052 or g.2243.peg.1691 or g.2243.peg.2345 or g.2243.peg.1468.
- acyl carrier protein + ATP + octadecanoate (n-C18:0) -> AMP + Octadecanoyl-ACP (n-C18:0ACP) + Diphosphate in the cytosol. acyl-[acyl-carrier-protein] synthetase  (n-C18:0) (EC 6.2.1.20), no gene assigned.
- acyl carrier protein + ATP + laurate -> AMP + Dodecanoyl-ACP (n-C12:0ACP) + Diphosphate in the cytosol. acyl-[acyl-carrier-protein] synthetase  (n-C12:0) (EC 6.2.1.), no gene assigned.
- Dodecanoyl-ACP (n-C12:0ACP) + proton + Malonyl-[acyl-carrier protein] -> 3-Oxotetradecanoyl-[acyl-carrier protein] + acyl carrier protein + carbon dioxide in the cytosol. 3-oxoacyl-[acyl-carrier-protein] synthase (n-C14:0) (EC 2.3.1.86), encoded by ((g.2243.peg.108 or g.2243.peg.367) and (g.2243.peg.601 or g.2243.peg.66 or g.2243.peg.1566 or g.2243.peg.1725)) or g.2243.peg.756.
- 3-Oxotetradecanoyl-[acyl-carrier protein] + proton + Nicotinamide adenine dinucleotide phosphate - reduced <-> (R)-3-Hydroxytetradecanoyl-[acyl-carrier protein] + Nicotinamide adenine dinucleotide phosphate in the cytosol. 3-oxoacyl-[acyl-carrier-protein] reductase (n-C14:0) (EC 1.1.1.100, 2.3.1.-, 2.3.1.85), encoded by g.2243.peg.1468 or g.2243.peg.2345 or g.2243.peg.1052 or g.2243.peg.1691.
- acyl carrier protein + carbon dioxide + Water + Myristoyl-ACP (n-C14:0ACP) + 2 Nicotinamide adenine dinucleotide phosphate -> Dodecanoyl-ACP (n-C12:0ACP) + 3 proton + Malonyl-[acyl-carrier protein] + 2 Nicotinamide adenine dinucleotide phosphate - reduced in the cytosol. Fatty-acyl-ACP synthase (n-C14:0ACP), reversed, encoded by unknown gene.
- proton + Malonyl-[acyl-carrier protein] + Octanoyl-ACP (n-C8:0ACP) -> 3-Oxodecanoyl-[acyl-carrier protein] + acyl carrier protein + carbon dioxide in the cytosol. 3-oxoacyl-[acyl-carrier-protein] synthase (n-C10:0) (EC 2.3.1.86), encoded by ((g.2243.peg.367 or g.2243.peg.108) and (g.2243.peg.66 or g.2243.peg.601 or g.2243.peg.1566 or g.2243.peg.1725)) or g.2243.peg.756.
- 3-Oxodecanoyl-[acyl-carrier protein] + proton + Nicotinamide adenine dinucleotide phosphate - reduced <-> (R)-3-Hydroxydecanoyl-[acyl-carrier protein] + Nicotinamide adenine dinucleotide phosphate in the cytosol. 3-oxoacyl-[acyl-carrier-protein] reductase (n-C10:0) (EC 1.1.1.100, 2.3.1.-, 2.3.1.85), encoded by g.2243.peg.1691 or g.2243.peg.1052 or g.2243.peg.1468 or g.2243.peg.2345.
- 10-methyl-undecanoyl-ACP + proton + Malonyl-[acyl-carrier protein] -> 12-methyl-3-oxo-tridecanoyl-ACP + acyl carrier protein + carbon dioxide in the cytosol. 10-methyl-undecanoyl-ACPmalonyl-[acyl-carrier-protein] C-acyltransferase (decarboxylating), encoded by (g.2243.peg.108 or g.2243.peg.367) and (g.2243.peg.1725 or g.2243.peg.1566 or g.2243.peg.66 or g.2243.peg.601).
- 12-methyl-3-oxo-tridecanoyl-ACP + proton + Nicotinamide adenine dinucleotide phosphate - reduced <-> 12-methyl-3-hydroxy-tridecanoyl-ACP + Nicotinamide adenine dinucleotide phosphate in the cytosol. 12-methyl-3-oxo-tridecanoyl-ACPNADP+ oxidoreductase, encoded by g.2243.peg.2345 or g.2243.peg.1468 or g.2243.peg.1691 or g.2243.peg.1052.
- 10-methyl-dodecanoyl-ACP + proton + Malonyl-[acyl-carrier protein] -> 12-methyl-3-oxo-tetra-decanoyl-ACP + acyl carrier protein + carbon dioxide in the cytosol. 10-methyl-dodecanoyl-ACPmalonyl-[acyl-carrier-protein] C-acyltransferase (decarboxylating), encoded by (g.2243.peg.1725 or g.2243.peg.601 or g.2243.peg.66 or g.2243.peg.1566) and (g.2243.peg.367 or g.2243.peg.108).
- 12-methyl-3-oxo-tetra-decanoyl-ACP + proton + Nicotinamide adenine dinucleotide phosphate - reduced <-> 12-methyl-3-hydroxy-tetra-decanoyl-ACP + Nicotinamide adenine dinucleotide phosphate in the cytosol. 12-methyl-3-oxo-tetra-decanoyl-ACPNADP+ oxidoreductase, encoded by g.2243.peg.1052 or g.2243.peg.1691 or g.2243.peg.2345 or g.2243.peg.1468.
- 12-methyl-3-hydroxy-tetra-decanoyl-ACP -> 12-methyl-trans-tetra-dec-2-enoyl-ACP + Water in the cytosol. 12-methyl-3-hydroxy-tetra-decanoyl-ACP hydro-lyase, encoded by unknown gene.
- 12-methyl-trans-tetra-dec-2-enoyl-ACP + proton + Nicotinamide adenine dinucleotide - reduced -> 12-methyl-tetra-decanoyl-ACP + Nicotinamide adenine dinucleotide in the cytosol. 12-methyl-trans-tetra-dec-2-enoyl-ACPNAD+ oxidoreductase (A-specific), encoded by g.2243.peg.93.
- 12-methyl-tetra-decanoyl-ACP + proton + Malonyl-[acyl-carrier protein] -> 14-methyl-3-oxo-hexa-decanoyl-ACP + acyl carrier protein + carbon dioxide in the cytosol. 12-methyl-tetra-decanoyl-ACPmalonyl-[acyl-carrier-protein] C-acyltransferase (decarboxylating), encoded by (g.2243.peg.108 or g.2243.peg.367) and (g.2243.peg.1725 or g.2243.peg.1566 or g.2243.peg.601 or g.2243.peg.66).
- 14-methyl-3-oxo-hexa-decanoyl-ACP + proton + Nicotinamide adenine dinucleotide phosphate - reduced <-> 14-methyl-3-hydroxy-hexa-decanoyl-ACP + Nicotinamide adenine dinucleotide phosphate in the cytosol. 14-methyl-3-oxo-hexa-decanoyl-ACPNADP+ oxidoreductase, encoded by g.2243.peg.1052 or g.2243.peg.1691 or g.2243.peg.1468 or g.2243.peg.2345.
- 14-methyl-3-hydroxy-hexa-decanoyl-ACP -> 14-methyl-trans-hexa-dec-2-enoyl-ACP + Water in the cytosol. 14-methyl-3-hydroxy-hexa-decanoyl-ACP hydro-lyase, encoded by unknown gene.
- 14-methyl-trans-hexa-dec-2-enoyl-ACP + proton + Nicotinamide adenine dinucleotide - reduced -> 14-methyl-hexa-decanoyl-ACP + Nicotinamide adenine dinucleotide in the cytosol. 14-methyl-trans-hexa-dec-2-enoyl-ACPNAD+ oxidoreductase (A-specific), encoded by g.2243.peg.93.
- 11-methyl-dodecanoyl-ACP + proton + Malonyl-[acyl-carrier protein] -> 13-methyl-3-oxo-tetra-decanoyl-ACP + acyl carrier protein + carbon dioxide in the cytosol. 11-methyl-dodecanoyl-ACPmalonyl-[acyl-carrier-protein] C-acyltransferase (decarboxylating), encoded by (g.2243.peg.66 or g.2243.peg.601 or g.2243.peg.1566 or g.2243.peg.1725) and (g.2243.peg.367 or g.2243.peg.108).
- 13-methyl-3-oxo-tetra-decanoyl-ACP + proton + Nicotinamide adenine dinucleotide phosphate - reduced <-> 13-methyl-3-hydroxy-tetra-decanoyl-ACP + Nicotinamide adenine dinucleotide phosphate in the cytosol. 13-methyl-3-oxo-tetra-decanoyl-ACPNADP+ oxidoreductase, encoded by g.2243.peg.2345 or g.2243.peg.1468 or g.2243.peg.1052 or g.2243.peg.1691.
- 13-methyl-3-hydroxy-tetra-decanoyl-ACP -> 13-methyl-trans-tetra-dec-2-enoyl-ACP + Water in the cytosol. 13-methyl-3-hydroxy-tetra-decanoyl-ACP hydro-lyase, encoded by unknown gene.
- 13-methyl-trans-tetra-dec-2-enoyl-ACP + proton + Nicotinamide adenine dinucleotide - reduced -> 13-methyl-tetra-decanoyl-ACP + Nicotinamide adenine dinucleotide in the cytosol. 13-methyl-trans-tetra-dec-2-enoyl-ACPNAD+ oxidoreductase (A-specific), encoded by g.2243.peg.93.
- 13-methyl-tetra-decanoyl-ACP + proton + Malonyl-[acyl-carrier protein] -> 15-methyl-3-oxo-hexa-decanoyl-ACP + acyl carrier protein + carbon dioxide in the cytosol. 13-methyl-tetra-decanoyl-ACPmalonyl-[acyl-carrier-protein] C-acyltransferase (decarboxylating), encoded by (g.2243.peg.108 or g.2243.peg.367) and (g.2243.peg.66 or g.2243.peg.601 or g.2243.peg.1566 or g.2243.peg.1725).
- 15-methyl-3-oxo-hexa-decanoyl-ACP + proton + Nicotinamide adenine dinucleotide phosphate - reduced <-> 15-methyl-3-hydroxy-hexa-decanoyl-ACP + Nicotinamide adenine dinucleotide phosphate in the cytosol. 15-methyl-3-oxo-hexa-decanoyl-ACPNADP+ oxidoreductase, encoded by g.2243.peg.1691 or g.2243.peg.1052 or g.2243.peg.1468 or g.2243.peg.2345.
- 15-methyl-3-hydroxy-hexa-decanoyl-ACP -> 15-methyl-trans-hexa-dec-2-enoyl-ACP + Water in the cytosol. 15-methyl-3-hydroxy-hexa-decanoyl-ACP hydro-lyase, encoded by unknown gene.
- 15-methyl-trans-hexa-dec-2-enoyl-ACP + proton + Nicotinamide adenine dinucleotide - reduced -> 15-methyl-hexa-decanoyl-ACP + Nicotinamide adenine dinucleotide in the cytosol. 15-methyl-trans-hexa-dec-2-enoyl-ACPNAD+ oxidoreductase (A-specific), encoded by g.2243.peg.93.
- 12-methyl-tridecanoyl-ACP + proton + Malonyl-[acyl-carrier protein] -> 14-methyl-3-oxo-pentadecanoyl-ACP + acyl carrier protein + carbon dioxide in the cytosol. 12-methyl-tridecanoyl-ACPmalonyl-[acyl-carrier-protein] C-acyltransferase (decarboxylating), encoded by (g.2243.peg.601 or g.2243.peg.66 or g.2243.peg.1566 or g.2243.peg.1725) and (g.2243.peg.108 or g.2243.peg.367).
- 14-methyl-3-oxo-pentadecanoyl-ACP + proton + Nicotinamide adenine dinucleotide phosphate - reduced <-> 14-methyl-3-hydroxy-pentadecanoyl-ACP + Nicotinamide adenine dinucleotide phosphate in the cytosol. 14-methyl-3-oxo-pentadecanoyl-ACPNADP+ oxidoreductase, encoded by g.2243.peg.1052 or g.2243.peg.1691 or g.2243.peg.2345 or g.2243.peg.1468.
- proton + Malonyl-[acyl-carrier protein] + Myristoyl-ACP (n-C14:0ACP) -> 3-Oxohexadecanoyl-[acyl-carrier protein] + acyl carrier protein + carbon dioxide in the cytosol. 3-oxoacyl-[acyl-carrier-protein] synthase (n-C16:0) (EC 2.3.1.86), encoded by ((g.2243.peg.367 or g.2243.peg.108) and (g.2243.peg.1725 or g.2243.peg.1566 or g.2243.peg.66 or g.2243.peg.601)) or g.2243.peg.756.
- 3-Oxohexadecanoyl-[acyl-carrier protein] + proton + Nicotinamide adenine dinucleotide phosphate - reduced <-> R-3-hydroxypalmitoyl-[acyl-carrier protein] + Nicotinamide adenine dinucleotide phosphate in the cytosol. 3-oxoacyl-[acyl-carrier-protein] reductase (n-C16:0) (EC 1.1.1.100, 2.3.1.-, 2.3.1.85), encoded by g.2243.peg.2345 or g.2243.peg.1468 or g.2243.peg.1052 or g.2243.peg.1691.
- proton + Malonyl-[acyl-carrier protein] + Palmitoyl-ACP (n-C16:0ACP) -> 3-Oxooctadecanoyl-[acyl-carrier protein] + acyl carrier protein + carbon dioxide in the cytosol. 3-oxoacyl-[acyl-carrier-protein] synthase (n-C18:0) (EC 2.3.1.41), encoded by (g.2243.peg.367 or g.2243.peg.108) and (g.2243.peg.1566 or g.2243.peg.66 or g.2243.peg.601 or g.2243.peg.1725).
- 3-Oxooctadecanoyl-[acyl-carrier protein] + proton + Nicotinamide adenine dinucleotide phosphate - reduced <-> (R)-3-Hydroxyoctadecanoyl-[acyl-carrier protein] + Nicotinamide adenine dinucleotide phosphate in the cytosol. 3-oxoacyl-[acyl-carrier-protein] reductase (n-C18:0) (EC 1.1.1.100), encoded by g.2243.peg.1468 or g.2243.peg.2345 or g.2243.peg.1691 or g.2243.peg.1052.
- 2-methylpropionyl-ACP,isobutyryl-ACP + proton + Malonyl-[acyl-carrier protein] -> 4-methyl-3-oxo-pentanoyl-ACP + acyl carrier protein + carbon dioxide in the cytosol. 2-methylpropionyl-ACPmalonyl-[acyl-carrier-protein] C-acyltransferase (decarboxylating), encoded by (g.2243.peg.66 or g.2243.peg.601 or g.2243.peg.1566 or g.2243.peg.1725) and (g.2243.peg.367 or g.2243.peg.108).
- 4-methyl-3-oxo-pentanoyl-ACP + proton + Nicotinamide adenine dinucleotide phosphate - reduced <-> 4-methyl-3-hydroxy-pentanoyl-ACP + Nicotinamide adenine dinucleotide phosphate in the cytosol. 4-methyl-3-oxo-pentanoyl-ACPNADP+ oxidoreductase, encoded by g.2243.peg.1691 or g.2243.peg.1052 or g.2243.peg.2345 or g.2243.peg.1468.
- 3-methylbutanoyl-ACP,isovaleryl-ACP + proton + Malonyl-[acyl-carrier protein] -> 5-methyl-3-oxo-hexanoyl-ACP + acyl carrier protein + carbon dioxide in the cytosol. 3-methylbutanoyl-ACPmalonyl-[acyl-carrier-protein] C-acyltransferase (decarboxylating), encoded by (g.2243.peg.1566 or g.2243.peg.601 or g.2243.peg.66 or g.2243.peg.1725) and (g.2243.peg.367 or g.2243.peg.108).
- 5-methyl-3-oxo-hexanoyl-ACP + proton + Nicotinamide adenine dinucleotide phosphate - reduced <-> 5-methyl-3-hydroxy-hexanoyl-ACP + Nicotinamide adenine dinucleotide phosphate in the cytosol. 5-methyl-3-oxo-hexanoyl-ACPNADP+ oxidoreductase, encoded by g.2243.peg.1052 or g.2243.peg.1691 or g.2243.peg.2345 or g.2243.peg.1468.
- 5-methyl-3-hydroxy-hexanoyl-ACP -> 5-methyl-trans-hex-2-enoyl-ACP + Water in the cytosol. 5-methyl-3-hydroxy-hexanoyl-ACP hydro-lyase, encoded by unknown gene.
- 5-methyl-trans-hex-2-enoyl-ACP + proton + Nicotinamide adenine dinucleotide - reduced -> 5-methyl-hexanoyl-ACP + Nicotinamide adenine dinucleotide in the cytosol. 5-methyl-trans-hex-2-enoyl-ACPNAD+ oxidoreductase (A-specific), encoded by g.2243.peg.93.
- 5-methyl-hexanoyl-ACP + proton + Malonyl-[acyl-carrier protein] -> 7-methyl-3-oxo-octanoyl-ACP + acyl carrier protein + carbon dioxide in the cytosol. 5-methyl-hexanoyl-ACPmalonyl-[acyl-carrier-protein] C-acyltransferase (decarboxylating), encoded by (g.2243.peg.367 or g.2243.peg.108) and (g.2243.peg.1725 or g.2243.peg.66 or g.2243.peg.601 or g.2243.peg.1566).
- 7-methyl-3-oxo-octanoyl-ACP + proton + Nicotinamide adenine dinucleotide phosphate - reduced <-> 7-methyl-3-hydroxy-octanoyl-ACP + Nicotinamide adenine dinucleotide phosphate in the cytosol. 7-methyl-3-oxo-octanoyl-ACPNADP+ oxidoreductase, encoded by g.2243.peg.1468 or g.2243.peg.2345 or g.2243.peg.1052 or g.2243.peg.1691.
- 7-methyl-3-hydroxy-octanoyl-ACP -> 7-methyl-trans-oct-2-enoyl-ACP + Water in the cytosol. 7-methyl-3-hydroxy-octanoyl-ACP hydro-lyase, encoded by unknown gene.
- 7-methyl-trans-oct-2-enoyl-ACP + proton + Nicotinamide adenine dinucleotide - reduced -> 7-methyl-octanoyl-ACP + Nicotinamide adenine dinucleotide in the cytosol. 7-methyl-trans-oct-2-enoyl-ACPNAD+ oxidoreductase (A-specific), encoded by g.2243.peg.93.
- 7-methyl-octanoyl-ACP + proton + Malonyl-[acyl-carrier protein] -> 9-methyl-3-oxo-decanoyl-ACP + acyl carrier protein + carbon dioxide in the cytosol. 7-methyl-octanoyl-ACPmalonyl-[acyl-carrier-protein] C-acyltransferase (decarboxylating), encoded by (g.2243.peg.1725 or g.2243.peg.1566 or g.2243.peg.601 or g.2243.peg.66) and (g.2243.peg.108 or g.2243.peg.367).
- 9-methyl-3-oxo-decanoyl-ACP + proton + Nicotinamide adenine dinucleotide phosphate - reduced <-> 9-methyl-3-hydroxy-decanoyl-ACP + Nicotinamide adenine dinucleotide phosphate in the cytosol. 9-methyl-3-oxo-decanoyl-ACPNADP+ oxidoreductase, encoded by g.2243.peg.1691 or g.2243.peg.1052 or g.2243.peg.2345 or g.2243.peg.1468.
- 9-methyl-3-hydroxy-decanoyl-ACP -> 9-methyl-trans-dec-2-enoyl-ACP + Water in the cytosol. 9-methyl-3-hydroxy-decanoyl-ACP hydro-lyase, encoded by unknown gene.
- 9-methyl-trans-dec-2-enoyl-ACP + proton + Nicotinamide adenine dinucleotide - reduced -> 9-methyl-decanoyl-ACP + Nicotinamide adenine dinucleotide in the cytosol. 9-methyl-trans-dec-2-enoyl-ACPNAD+ oxidoreductase (A-specific), encoded by g.2243.peg.93.
- 9-methyl-decanoyl-ACP + proton + Malonyl-[acyl-carrier protein] -> 11-methyl-3-oxo-dodecanoyl-ACP + acyl carrier protein + carbon dioxide in the cytosol. 9-methyl-decanoyl-ACPmalonyl-[acyl-carrier-protein] C-acyltransferase (decarboxylating), encoded by (g.2243.peg.1725 or g.2243.peg.66 or g.2243.peg.601 or g.2243.peg.1566) and (g.2243.peg.108 or g.2243.peg.367).
- 11-methyl-3-oxo-dodecanoyl-ACP + proton + Nicotinamide adenine dinucleotide phosphate - reduced <-> 11-methyl-3-hydroxy-dodecanoyl-ACP + Nicotinamide adenine dinucleotide phosphate in the cytosol. 11-methyl-3-oxo-dodecanoyl-ACPNADP+ oxidoreductase, encoded by g.2243.peg.1691 or g.2243.peg.1052 or g.2243.peg.2345 or g.2243.peg.1468.
- 11-methyl-3-hydroxy-dodecanoyl-ACP -> 11-methyl-trans-dodec-2-enoyl-ACP + Water in the cytosol. 11-methyl-3-hydroxy-dodecanoyl-ACP hydro-lyase, encoded by unknown gene.
- 11-methyl-trans-dodec-2-enoyl-ACP + proton + Nicotinamide adenine dinucleotide - reduced -> 11-methyl-dodecanoyl-ACP + Nicotinamide adenine dinucleotide in the cytosol. 11-methyl-trans-dodec-2-enoyl-ACPNAD+ oxidoreductase (A-specific), encoded by g.2243.peg.93.
- 2-methylbutanoyl-ACP,2-methylbutyryl-ACP + proton + Malonyl-[acyl-carrier protein] -> 4-methyl-3-oxo-hexanoyl-ACP + acyl carrier protein + carbon dioxide in the cytosol. 4-methyl-3-oxo-hexanoyl-ACPmalonyl-[acyl-carrier-protein] C-acyltransferase (decarboxylating), encoded by (g.2243.peg.1725 or g.2243.peg.1566 or g.2243.peg.66 or g.2243.peg.601) and (g.2243.peg.367 or g.2243.peg.108).
- 4-methyl-3-oxo-hexanoyl-ACP + proton + Nicotinamide adenine dinucleotide phosphate - reduced <-> 4-methyl-3-hydroxy-hexanoyl-ACP + Nicotinamide adenine dinucleotide phosphate in the cytosol. 4-methyl-3-oxo-hexanoyl-ACPNADP+ oxidoreductase, encoded by g.2243.peg.1052 or g.2243.peg.1691 or g.2243.peg.1468 or g.2243.peg.2345.
- 4-methyl-3-hydroxy-hexanoyl-ACP -> 4-methyl-trans-hex-2-enoyl-ACP + Water in the cytosol. 4-methyl-3-hydroxy-hexanoyl-ACP hydro-lyase, encoded by unknown gene.
- 4-methyl-trans-hex-2-enoyl-ACP + proton + Nicotinamide adenine dinucleotide - reduced -> 4-methyl-hexanoyl-ACP + Nicotinamide adenine dinucleotide in the cytosol. 4-methyl-trans-hex-2-enoyl-ACPNAD+ oxidoreductase (A-specific), encoded by g.2243.peg.93.
- 4-methyl-hexanoyl-ACP + proton + Malonyl-[acyl-carrier protein] -> 6-methyl-3-oxo-octanoyl-ACP + acyl carrier protein + carbon dioxide in the cytosol. 4-methyl-hexanoyl-ACPmalonyl-[acyl-carrier-protein] C-acyltransferase (decarboxylating), encoded by (g.2243.peg.601 or g.2243.peg.66 or g.2243.peg.1566 or g.2243.peg.1725) and (g.2243.peg.367 or g.2243.peg.108).
- 6-methyl-3-oxo-octanoyl-ACP + proton + Nicotinamide adenine dinucleotide phosphate - reduced <-> 6-methyl-3-hydroxy-octanoyl-ACP + Nicotinamide adenine dinucleotide phosphate in the cytosol. 6-methyl-3-oxo-octanoyl-ACPNADP+ oxidoreductase, encoded by g.2243.peg.1468 or g.2243.peg.2345 or g.2243.peg.1691 or g.2243.peg.1052.
- 6-methyl-3-hydroxy-octanoyl-ACP -> 6-methyl-trans-oct-2-enoyl-ACP + Water in the cytosol. 6-methyl-3-hydroxy-octanoyl-ACP hydro-lyase, encoded by unknown gene.
- 6-methyl-trans-oct-2-enoyl-ACP + proton + Nicotinamide adenine dinucleotide - reduced -> 6-methyl-octanoyl-ACP + Nicotinamide adenine dinucleotide in the cytosol. 6-methyl-trans-oct-2-enoyl-ACPNAD+ oxidoreductase (A-specific), encoded by g.2243.peg.93.
- 6-methyl-octanoyl-ACP + proton + Malonyl-[acyl-carrier protein] -> 8-methyl-3-oxo-decanoyl-ACP + acyl carrier protein + carbon dioxide in the cytosol. 6-methyl-octanoyl-ACPmalonyl-[acyl-carrier-protein] C-acyltransferase (decarboxylating), encoded by (g.2243.peg.1725 or g.2243.peg.601 or g.2243.peg.66 or g.2243.peg.1566) and (g.2243.peg.108 or g.2243.peg.367).
- 8-methyl-3-oxo-decanoyl-ACP + proton + Nicotinamide adenine dinucleotide phosphate - reduced <-> 8-methyl-3-hydroxy-decanoyl-ACP + Nicotinamide adenine dinucleotide phosphate in the cytosol. 8-methyl-3-oxo-decanoyl-ACPNADP+ oxidoreductase, encoded by g.2243.peg.2345 or g.2243.peg.1468 or g.2243.peg.1691 or g.2243.peg.1052.
- 8-methyl-3-hydroxy-decanoyl-ACP -> 8-methyl-trans-dec-2-enoyl-ACP + Water in the cytosol. 8-methyl-3-hydroxy-decanoyl-ACP hydro-lyase, encoded by unknown gene.
- 8-methyl-trans-dec-2-enoyl-ACP + proton + Nicotinamide adenine dinucleotide - reduced -> 8-methyl-decanoyl-ACP + Nicotinamide adenine dinucleotide in the cytosol. 8-methyl-trans-dec-2-enoyl-ACPNAD+ oxidoreductase (A-specific), encoded by g.2243.peg.93.
- 8-methyl-decanoyl-ACP + proton + Malonyl-[acyl-carrier protein] -> 10-methyl-3-oxo-dodecanoyl-ACP + acyl carrier protein + carbon dioxide in the cytosol. 8-methyl-decanoyl-ACPmalonyl-[acyl-carrier-protein] C-acyltransferase (decarboxylating), encoded by (g.2243.peg.1725 or g.2243.peg.1566 or g.2243.peg.601 or g.2243.peg.66) and (g.2243.peg.367 or g.2243.peg.108).
- 10-methyl-3-oxo-dodecanoyl-ACP + proton + Nicotinamide adenine dinucleotide phosphate - reduced <-> 10-methyl-3-hydroxy-dodecanoyl-ACP + Nicotinamide adenine dinucleotide phosphate in the cytosol. 10-methyl-3-oxo-dodecanoyl-ACPNADP+ oxidoreductase, encoded by g.2243.peg.1468 or g.2243.peg.2345 or g.2243.peg.1052 or g.2243.peg.1691.
- 10-methyl-3-hydroxy-dodecanoyl-ACP -> 10-methyl-trans-dodec-2-enoyl-ACP + Water in the cytosol. 10-methyl-3-hydroxy-dodecanoyl-ACP hydro-lyase, encoded by unknown gene.
- 10-methyl-trans-dodec-2-enoyl-ACP + proton + Nicotinamide adenine dinucleotide - reduced -> 10-methyl-dodecanoyl-ACP + Nicotinamide adenine dinucleotide in the cytosol. 10-methyl-trans-dodec-2-enoyl-ACPNAD+ oxidoreductase (A-specific), encoded by g.2243.peg.93.
- 4-methyl-pentanoyl-ACP + proton + Malonyl-[acyl-carrier protein] -> 6-methyl-3-oxo-heptanoyl-ACP + acyl carrier protein + carbon dioxide in the cytosol. 4-methyl-pentanoyl-ACPmalonyl-[acyl-carrier-protein] C-acyltransferase (decarboxylating), encoded by (g.2243.peg.1725 or g.2243.peg.601 or g.2243.peg.66 or g.2243.peg.1566) and (g.2243.peg.108 or g.2243.peg.367).
- 6-methyl-3-oxo-heptanoyl-ACP + proton + Nicotinamide adenine dinucleotide phosphate - reduced <-> 6-methyl-3-hydroxy-heptanoyl-ACP + Nicotinamide adenine dinucleotide phosphate in the cytosol. 6-methyl-3-oxo-heptanoyl-ACPNADP+ oxidoreductase, encoded by g.2243.peg.1468 or g.2243.peg.2345 or g.2243.peg.1052 or g.2243.peg.1691.
- Butyryl-ACP (n-C4:0ACP) + proton + Malonyl-[acyl-carrier protein] -> 3-Oxohexanoyl-[acyl-carrier protein] + acyl carrier protein + carbon dioxide in the cytosol. 3-oxoacyl-[acyl-carrier-protein] synthase (n-C6:0) (EC 2.3.1.86), encoded by ((g.2243.peg.1566 or g.2243.peg.601 or g.2243.peg.66 or g.2243.peg.1725) and (g.2243.peg.108 or g.2243.peg.367)) or g.2243.peg.756.
- 3-Oxohexanoyl-[acyl-carrier protein] + proton + Nicotinamide adenine dinucleotide phosphate - reduced <-> (R)-3-Hydroxyhexanoyl-[acyl-carrier protein] + Nicotinamide adenine dinucleotide phosphate in the cytosol. 3-oxoacyl-[acyl-carrier-protein] reductase (n-C6:0) (EC 1.1.1.100, 2.3.1.-, 2.3.1.85), encoded by g.2243.peg.1052 or g.2243.peg.1691 or g.2243.peg.1468 or g.2243.peg.2345.
- 6-methyl-heptanoyl-ACP + proton + Malonyl-[acyl-carrier protein] -> 8-methyl-3-oxo-nonanoyl-ACP + acyl carrier protein + carbon dioxide in the cytosol. 6-methyl-heptanoyl-ACPmalonyl-[acyl-carrier-protein] C-acyltransferase (decarboxylating), encoded by (g.2243.peg.108 or g.2243.peg.367) and (g.2243.peg.1725 or g.2243.peg.66 or g.2243.peg.601 or g.2243.peg.1566).
- 8-methyl-3-oxo-nonanoyl-ACP + proton + Nicotinamide adenine dinucleotide phosphate - reduced <-> 8-methyl-3-hydroxy-nonanoyl-ACP + Nicotinamide adenine dinucleotide phosphate in the cytosol. 8-methyl-3-oxo-nonanoyl-ACPNADP+ oxidoreductase, encoded by g.2243.peg.1468 or g.2243.peg.2345 or g.2243.peg.1691 or g.2243.peg.1052.
- proton + Hexanoyl-ACP (n-C6:0ACP) + Malonyl-[acyl-carrier protein] -> 3-Oxooctanoyl-[acyl-carrier protein] + acyl carrier protein + carbon dioxide in the cytosol. 3-oxoacyl-[acyl-carrier-protein] synthase (n-C8:0) (EC 2.3.1.86), encoded by ((g.2243.peg.367 or g.2243.peg.108) and (g.2243.peg.66 or g.2243.peg.601 or g.2243.peg.1566 or g.2243.peg.1725)) or g.2243.peg.756.
- 3-Oxooctanoyl-[acyl-carrier protein] + proton + Nicotinamide adenine dinucleotide phosphate - reduced <-> (R)-3-Hydroxyoctanoyl-[acyl-carrier protein] + Nicotinamide adenine dinucleotide phosphate in the cytosol. 3-oxoacyl-[acyl-carrier-protein] reductase (n-C8:0) (EC 1.1.1.100, 2.3.1.-, 2.3.1.85), encoded by g.2243.peg.1468 or g.2243.peg.2345 or g.2243.peg.1691 or g.2243.peg.1052.
- 8-methyl-nonanoyl-ACP + proton + Malonyl-[acyl-carrier protein] -> 10-methyl-3-oxo-undecanoyl-ACP + acyl carrier protein + carbon dioxide in the cytosol. 8-methyl-nonanoyl-ACPmalonyl-[acyl-carrier-protein] C-acyltransferase (decarboxylating), encoded by (g.2243.peg.108 or g.2243.peg.367) and (g.2243.peg.1725 or g.2243.peg.1566 or g.2243.peg.601 or g.2243.peg.66).
- 10-methyl-3-oxo-undecanoyl-ACP + proton + Nicotinamide adenine dinucleotide phosphate - reduced <-> 10-methyl-3-hydroxy-undecanoyl-ACP + Nicotinamide adenine dinucleotide phosphate in the cytosol. 10-methyl-3-oxo-undecanoyl-ACPNADP+ oxidoreductase, encoded by g.2243.peg.1052 or g.2243.peg.1691 or g.2243.peg.2345 or g.2243.peg.1468.
- Acetyl-ACP + proton + Malonyl-[acyl-carrier protein] -> acyl carrier protein + Acetoacetyl-ACP + carbon dioxide in the cytosol. beta-ketoacyl-ACP synthase (EC 2.3.1.-, 2.3.1.179, 2.3.1.180), encoded by ((g.2243.peg.1566 or g.2243.peg.601 or g.2243.peg.66 or g.2243.peg.1725) and (g.2243.peg.367 or g.2243.peg.108)) or g.2243.peg.756.
- Acetoacetyl-ACP + proton + Nicotinamide adenine dinucleotide phosphate - reduced <-> (3R)-3-Hydroxyacyl-[acyl-carrier protein] + Nicotinamide adenine dinucleotide phosphate in the cytosol. 3-oxoacyl-[acyl-carrier-protein] reductase (n-C4:0) (EC 1.1.1.100), encoded by g.2243.peg.1691 or g.2243.peg.1052 or g.2243.peg.1468 or g.2243.peg.2345.
- 2 proton + Malonyl-[acyl-carrier protein] + Myristoyl-ACP (n-C14:0ACP) + Nicotinamide adenine dinucleotide phosphate - reduced -> R-3-hydroxypalmitoyl-[acyl-carrier protein] + acyl carrier protein + carbon dioxide + Nicotinamide adenine dinucleotide phosphate in the cytosol. 3-hydroxy-palmetoyl-ACP synthesis, no gene assigned.
- 10-methyl-trans-undec-2-enoyl-ACP + proton + Nicotinamide adenine dinucleotide - reduced -> 10-methyl-undecanoyl-ACP + Nicotinamide adenine dinucleotide in the cytosol. 10-methyl-trans-undec-2-enoyl-ACPNAD+ oxidoreductase (A-specific), encoded by g.2243.peg.93.
- proton + Nicotinamide adenine dinucleotide - reduced + trans-Dodec-2-enoyl-[acyl-carrier protein] -> Dodecanoyl-ACP (n-C12:0ACP) + Nicotinamide adenine dinucleotide in the cytosol. enoyl-[acyl-carrier-protein] reductase (NADH) (n-C12:0) (EC 2.3.1.-), encoded by g.2243.peg.93.
- proton + Nicotinamide adenine dinucleotide - reduced + trans-3-cis-5-dodecenoyl-[acyl-carrier protein] -> cis-dodec-5-enoyl-[acyl-carrier protein] (n-C12:1) + Nicotinamide adenine dinucleotide in the cytosol. enoyl-[acyl-carrier-protein] reductase (NADH) (n-C12:1) (EC 1.3.1.9), no gene assigned.
- 12-methyl-trans-tridec-2-enoyl-ACP + proton + Nicotinamide adenine dinucleotide - reduced -> 12-methyl-tridecanoyl-ACP + Nicotinamide adenine dinucleotide in the cytosol. 12-methyl-trans-tridec-2-enoyl-ACPNAD+ oxidoreductase (A-specific), encoded by g.2243.peg.93.
- proton + Nicotinamide adenine dinucleotide - reduced + trans-Tetradec-2-enoyl-[acyl-carrier protein] -> Myristoyl-ACP (n-C14:0ACP) + Nicotinamide adenine dinucleotide in the cytosol. enoyl-[acyl-carrier-protein] reductase (NADH) (n-C14:0) (EC 2.3.1.-), encoded by g.2243.peg.93.
- proton + Nicotinamide adenine dinucleotide - reduced + trans-3-cis-7-myristoleoyl-[acyl-carrier protein] -> Nicotinamide adenine dinucleotide + cis-tetradec-7-enoyl-[acyl-carrier protein] (n-C14:1) in the cytosol. enoyl-[acyl-carrier-protein] reductase (NADH) (n-C14:1) (EC 1.3.1.9), no gene assigned.
- 14-methyl-trans-pentadec-2-enoyl-ACP + proton + Nicotinamide adenine dinucleotide - reduced -> 14-methyl-pentadecanoyl-ACP + Nicotinamide adenine dinucleotide in the cytosol. 14-methyl-trans-pentadec-2-enoyl-ACPNAD+ oxidoreductase (A-specific), encoded by g.2243.peg.93.
- proton + Nicotinamide adenine dinucleotide - reduced + trans-Hexadec-2-enoyl-[acyl-carrier protein] -> Nicotinamide adenine dinucleotide + Palmitoyl-ACP (n-C16:0ACP) in the cytosol. enoyl-[acyl-carrier-protein] reductase (NADH) (n-C16:0) (EC 1.3.1.9), encoded by g.2243.peg.93.
- proton + Nicotinamide adenine dinucleotide - reduced + trans-3-cis-9-palmitoleoyl-[acyl-carrier protein] -> cis-hexadec-9-enoyl-[acyl-carrier protein] (n-C16:1) + Nicotinamide adenine dinucleotide in the cytosol. enoyl-[acyl-carrier-protein] reductase (NADH) (n-C16:1) (EC 1.3.1.9), no gene assigned.
- proton + Nicotinamide adenine dinucleotide - reduced + trans-octadec-2-enoyl-[acyl-carrier protein] -> Nicotinamide adenine dinucleotide + Octadecanoyl-ACP (n-C18:0ACP) in the cytosol. enoyl-[acyl-carrier-protein] reductase (NADH) (n-C18:0) (EC 1.3.1.9), encoded by g.2243.peg.93.
- proton + Nicotinamide adenine dinucleotide - reduced + trans-3-cis-11-vacceoyl-[acyl-carrier protein] -> Nicotinamide adenine dinucleotide + cis-octadec-11-enoyl-[acyl-carrier protein] (n-C18:1) in the cytosol. enoyl-[acyl-carrier-protein] reductase (NADH) (n-C18:1) (EC 1.3.1.9), no gene assigned.
- But-2-enoyl-[acyl-carrier protein] + proton + Nicotinamide adenine dinucleotide - reduced -> Butyryl-ACP (n-C4:0ACP) + Nicotinamide adenine dinucleotide in the cytosol. enoyl-[acyl-carrier-protein] reductase (NADH) (n-C4:0) (EC 2.3.1.-), encoded by g.2243.peg.93.
- 4-methyl-trans-pent-2-enoyl-ACP + proton + Nicotinamide adenine dinucleotide - reduced -> 4-methyl-pentanoyl-ACP + Nicotinamide adenine dinucleotide in the cytosol. 4-methyl-trans-pent-2-enoyl-ACPNAD+ oxidoreductase (A-specific), encoded by g.2243.peg.93.
- proton + Nicotinamide adenine dinucleotide - reduced + trans-Hex-2-enoyl-[acyl-carrier protein] -> Hexanoyl-ACP (n-C6:0ACP) + Nicotinamide adenine dinucleotide in the cytosol. enoyl-[acyl-carrier-protein] reductase (NADH) (n-C6:0) (EC 2.3.1.-), encoded by g.2243.peg.93.
- 6-methyl-trans-hept-2-enoyl-ACP + proton + Nicotinamide adenine dinucleotide - reduced -> 6-methyl-heptanoyl-ACP + Nicotinamide adenine dinucleotide in the cytosol. 6-methyl-trans-hept-2-enoyl-ACPNAD+ oxidoreductase (A-specific), encoded by g.2243.peg.93.
- proton + Nicotinamide adenine dinucleotide - reduced + trans-Oct-2-enoyl-[acyl-carrier protein] -> Nicotinamide adenine dinucleotide + Octanoyl-ACP (n-C8:0ACP) in the cytosol. enoyl-[acyl-carrier-protein] reductase (NADH) (n-C8:0) (EC 2.3.1.-), encoded by g.2243.peg.93.
- 8-methyl-trans-non-2-enoyl-ACP + proton + Nicotinamide adenine dinucleotide - reduced -> 8-methyl-nonanoyl-ACP + Nicotinamide adenine dinucleotide in the cytosol. 8-methyl-trans-non-2-enoyl-ACPNAD+ oxidoreductase (A-specific), encoded by g.2243.peg.93.
- ATP + Coenzyme A + Hexadecenoate (n-C16:1) <-> AMP + Hexadecenoyl-CoA (n-C16:1CoA) + Diphosphate in the cytosol. Fatty-Acid- Coenzyme A Ligase (Hexadecenoate), encoded by g.2243.peg.2267 or g.2243.peg.249 or g.2243.peg.2333.
- ATP + Coenzyme A + octadecanoate (n-C18:0) <-> AMP + Diphosphate + Stearoyl-CoA (n-C18:0CoA) in the cytosol. fatty-acid--CoA ligase (octadecanoate) (EC 6.2.1.3), encoded by g.2243.peg.2333 or g.2243.peg.249 or g.2243.peg.2267.
- ATP + Coenzyme A + octadecenoate (n-C18:1) <-> AMP + Octadecenoyl-CoA (n-C18:1CoA) + Diphosphate in the cytosol. fatty-acid--CoA ligase (octadecenoate), encoded by g.2243.peg.2267 or g.2243.peg.249 or g.2243.peg.2333.
- ATP + Coenzyme A + Fatty acid (Anteiso-C15:0) <-> fa4coa,Anteiso-C15:0 CoA Anteisopentadecanoyl-CoA + AMP + Diphosphate in the cytosol. fatty-acid--CoA ligase (ANTEISO15), encoded by g.2243.peg.2333 or g.2243.peg.249 or g.2243.peg.2267.
- ATP + Coenzyme A + Fatty acid (Anteiso-C17:0) <-> fa12coa,Anteiso-C17:0 CoA Anteisoheptadecanoyl-CoA + AMP + Diphosphate in the cytosol. fatty-acid--CoA ligase (ANTEISO17), encoded by g.2243.peg.2267 or g.2243.peg.2333 or g.2243.peg.249.
- ATP + Coenzyme A + Fatty acid (Iso-C14:0) <-> AMP + fa1coa,Iso-C14:0 CoA Isotetradecanoyl-CoA + Diphosphate in the cytosol. fatty-acid--CoA ligase (ISO14), encoded by g.2243.peg.249 or g.2243.peg.2333 or g.2243.peg.2267.
- ATP + Coenzyme A + Fatty acid (Iso-C15:0) <-> AMP + fa3coa,Iso-C15:0 CoA Isopentadecanoyl-CoA + Diphosphate in the cytosol. fatty-acid--CoA ligase (ISO15), encoded by g.2243.peg.2267 or g.2243.peg.249 or g.2243.peg.2333.
- ATP + Coenzyme A + Fatty acid (iso-C16:0) <-> AMP + fa6coa,Iso-C16:0 CoA Isohexadecanoyl-CoA + Diphosphate in the cytosol. fatty-acid--CoA ligase (ISO16), encoded by g.2243.peg.249 or g.2243.peg.2333 or g.2243.peg.2267.
- ATP + Coenzyme A + Fatty acid (Iso-C17:0) <-> AMP + fa11coa, Iso-C17:0 CoA Isoheptadecanoyl-CoA + Diphosphate in the cytosol. fatty-acid--CoA ligase (ISO17), encoded by g.2243.peg.2267 or g.2243.peg.249 or g.2243.peg.2333.